O-glycan metabolism in Homo sapiens
Subsystem of genericHuman2 (SysBioChalmers/LiverCellMetabolismSimulation), a genome-scale metabolic model of Homo sapiens. It holds 18 reactions and 33 genes.

reaction | equation | compartment | EC | gene rule | PMID
HMR 7197 | serine -> [protein]-L-serine + H2O | cytosol | - | - | -
HMR_7436 | [protein]-L-serine + UDP-N-acetyl-D-galactosamine -> Tn-antigen + UDP | Golgi apparatus | 2.4.1.41 | GALNT16 or GALNTL5 or GALNT7 or GALNT18 or GALNT3 or GALNT12 or GALNT8 or GALNT15 or GALNT5 or GALNT6 or GALNT1 or GALNT2 or GALNT13 or GALNT14 or GALNT10 or GALNTL6 or GALNT11 or GALNT9 or GALNT17 or GALNT4 or POC1B-GALNT4 | -
HMR_7174 | Tn-antigen + UDP-N-acetylglucosamine -> core 3 + UDP | Golgi apparatus | 2.4.1.147 | B3GNT6 | -
HMR_7175 | core 3 + UDP-N-acetylglucosamine -> core 4 + UDP | Golgi apparatus | 2.4.1.148 | GCNT3 or B3GNT6 | -
Beta-1, 3-Galactosyl-O-Glycosyl-Glycoprotein Beta-1, 6-N-Acetylglucosaminyltransferase | Tn-antigen + UDP-N-acetylglucosamine -> G00031 + UDP | Golgi apparatus | 2.4.1.102 | GCNT3 or GCNT4 or GCNT1 | -
HMR 7181 | G00031 + UDP-galactose -> G00032 + UDP | Golgi apparatus | 2.4.1.- | B4GALT5 | -
HMR_7183 | CMP-N-acetylneuraminate + Tn-antigen -> CMP + sialyl-Tn antigen | Golgi apparatus | 2.4.99.3 | ST6GALNAC1 | - Closed in the default model.
HMR_7438 | Tn-antigen + UDP-galactose -> T-antigen + UDP | Golgi apparatus | 2.4.1.122 | C1GALT1 or C1GALT1C1 | -
HMR_7171 | CMP-N-acetylneuraminate + T-antigen -> CMP + sialyl-T antigen | Golgi apparatus | 2.4.99.4 | ST3GAL1 or ST3GAL4 or ST3GAL2 | -
HMR_7172 | CMP-N-acetylneuraminate + sialyl-T antigen -> CMP + disialyl-T antigen | Golgi apparatus | 2.4.99.3 | ST6GALNAC1 | - Closed in the default model.
HMR_7440 | T-antigen + UDP-N-acetylglucosamine -> core 2 + UDP | Golgi apparatus | 2.4.1.102 | GCNT3 or GCNT4 or GCNT1 | -
HMR_8255 | core 2 + UDP-N-acetylglucosamine -> glcnac-alpha-1,4-core 2 + UDP | Golgi apparatus | 2.4.1.- | A4GNT | - Closed in the default model.
HMR_8254 | T-antigen + UDP-N-acetylglucosamine -> glcnac-alpha-1,4-core 1 + UDP | Golgi apparatus | 2.4.1.- | A4GNT | - Closed in the default model.
HMR_8256 | Tn-antigen + UDP-N-acetyl-D-galactosamine -> core 5 + UDP | Golgi apparatus | - | - | -
HMR_8257 | Tn-antigen + UDP-N-acetylglucosamine -> core 6 + UDP | Golgi apparatus | - | GCNT1 | -
HMR_8258 | core 6 + UDP-galactose -> F1alpha + UDP | Golgi apparatus | - | - | -
HMR_8260 | Tn-antigen + UDP-N-acetyl-D-galactosamine -> core 7 + UDP | Golgi apparatus | - | - | -
HMR_8261 | Tn-antigen + UDP-galactose -> core 8 + UDP | Golgi apparatus | - | - | -